Path2Models BMID000000140972: Phenylalanine, tyrosine and tryptophan biosynthesis
Organism: Cupriavidus necator (strain ATCC 43291 / DSM 13513 / N-1)
33 reactions and 59 genes.
The model assigns no subsystems; reactions are grouped by the KEGG pathway of their KEGG reaction, so a group may be only a fragment of its pathway. Arrows are two-way because the pipeline did not curate directions.

- H2O + D-glyceraldehyde 3-phosphate + L-tryptophan zwitterion ⇌ L-serine + (1S,2R)-1-C-(indol-3-yl)glycerol 3-phosphate(2-) in the intracellular. L-serine hydro-lyase [adding 1-C-(indol-3-yl)glycerol 3-phosphate; L-tryptophan and glyceraldehyde-3-phosphate-forming] (EC 4.2.1.20), encoded by trpA [CNE_1c24940] or trpB [CNE_1c24960] or MetaCyc_GH0Z_2494_MONOMER or MetaCyc_GH0Z_2496_MONOMER.
- indole + D-glyceraldehyde 3-phosphate ⇌ (1S,2R)-1-C-(indol-3-yl)glycerol 3-phosphate(2-) in the intracellular. (1S,2R)-1-C-(indol-3-yl)glycerol 3-phosphate D-glyceraldehyde-3-phosphate-lyase (EC 4.1.2.8, 4.2.1.20), encoded by trpA [CNE_1c24940] or MetaCyc_GH0Z_2494_MONOMER or MetaCyc_GH0Z_2496_MONOMER.
- H(+) + 1-(2-carboxylatophenylamino)-1-deoxy-D-ribulose 5-phosphate(3-) ⇌ CO(2) + H2O + (1S,2R)-1-C-(indol-3-yl)glycerol 3-phosphate(2-) in the intracellular. 1-(2-Carboxyphenylamino)-1-deoxy-D-ribulose-5-phosphate carboxy-lyase(cyclizing) (EC 4.1.1.48), encoded by trpC [CNE_1c32590] or MetaCyc_GH0Z_3259_MONOMER.
- H(+) + prephenate ⇌ CO(2) + H2O + keto-phenylpyruvate in the intracellular. prephenate hydro-lyase (decarboxylating; phenylpyruvate-forming) (EC 1.3.1.12, 4.2.1.51, 4.2.1.91), encoded by CNE_RS08480 [CNE_1c17390] or pheA [CNE_1c08040] or MetaCyc_GH0Z_1739_MONOMER.
- H(+) + L-arogenate(1-) ⇌ CO(2) + H2O + L-phenylalanine in the intracellular. L-arogenate hydro-lyase (decarboxylating; L-phenylalanine-forming) (EC 4.2.1.51, 4.2.1.91), encoded by CNE_RS08480 [CNE_1c17390] or pheA [CNE_1c08040].
- prephenate + NAD(+) ⇌ NADH(2-) + CO(2) + 3-(4-hydroxyphenyl)pyruvate in the intracellular. Prephenate:NAD+ oxidoreductase(decarboxylating) (EC 1.3.1.12, 1.3.1.43, 1.3.1.52), encoded by CNE_RS03925 [CNE_1c08060] or MetaCyc_GH0Z_806_MONOMER.
- 2-oxoglutarate + L-tyrosine zwitterion ⇌ 3-(4-hydroxyphenyl)pyruvate + L-glutamate in the intracellular. L-tyrosine:2-oxoglutarate aminotransferase (EC 2.6.1.1, 2.6.1.5, 2.6.1.57, 2.6.1.9), encoded by CNE_RS30500 [CNE_BB1p00650] or CNE_RS34580 [CNE_BB1p09670] or CNE_RS34880 [CNE_BB1p10300] or hisC [CNE_1c08050] or hisC [CNE_1c33560] or CNE_RS05320 [CNE_1c10930] or CNE_RS23190 [CNE_2c10400] or MetaCyc_GH0Z_1093_MONOMER or MetaCyc_GH0Z_4732_MONOMER.
- CO(2) + 3-(4-hydroxyphenyl)pyruvate + NADPH ⇌ NADP(+) + prephenate in the intracellular. Prephenate:NADP+ oxidoreductase(decarboxylating) (EC 1.3.1.13, 1.3.1.43), encoded by CNE_RS03925 [CNE_1c08060].
- H(+) + NADPH + 3-Dehydroshikimate ⇌ NADP(+) + shikimate in the intracellular. Shikimate:NADP+ 3-oxidoreductase (EC 1.1.1.25, 1.1.1.282), encoded by aroE [CNE_1c31170] or CNE_RS26635 [CNE_2c17550] or CNE_RS26980 [CNE_2c18240] or MetaCyc_GH0Z_3117_MONOMER or MetaCyc_GH0Z_5442_MONOMER or MetaCyc_GH0Z_5511_MONOMER.
- H(+) + 3-phosphoshikimate + ADP ⇌ ATP + shikimate in the intracellular. ATP:shikimate 3-phosphotransferase (EC 2.7.1.71), encoded by CNE_RS16500 [CNE_1c33760] or MetaCyc_GH0Z_1439_MONOMER or MetaCyc_GH0Z_3376_MONOMER.
- 3-Dehydroshikimate + pyrroloquinoline quinol(3-) ⇌ pyrroloquinoline quinone + shikimate in the intracellular. Shikimate:pyrroloquinoline-quinone 3-oxidoreductase (EC 1.1.5.8, 1.1.99.25), encoded by aroE [CNE_1c31170] or CNE_RS26635 [CNE_2c17550] or CNE_RS26980 [CNE_2c18240].
- H(+) + NADH(2-) + 3-Dehydroshikimate ⇌ shikimate + NAD(+) in the intracellular. shikimate:NAD+ 3-oxidoreductase (EC 1.1.1.-, 1.1.1.25, 1.1.1.282), encoded by aroE [CNE_1c31170] or CNE_RS26635 [CNE_2c17550] or CNE_RS26980 [CNE_2c18240].
- H2O + NAD(+) + L-phenylalanine ⇌ H(+) + NADH(2-) + NH4(+) + keto-phenylpyruvate in the intracellular. L-phenylalanine:NAD+ oxidoreductase (deaminating) (EC 1.4.1.20, 1.4.1.9), encoded by hisC [CNE_1c08050] or CNE_RS05320 [CNE_1c10930] or hisC [CNE_1c33560] or CNE_RS23190 [CNE_2c10400] or CNE_RS30500 [CNE_BB1p00650] or CNE_RS34580 [CNE_BB1p09670] or CNE_RS34880 [CNE_BB1p10300].
- H(+) + anthranilate + H2O + pyruvate ⇌ NH4(+) + chorismate(2-) in the intracellular. chorismate pyruvate-lyase (amino-accepting; anthranilate-forming) (EC 4.1.3.27), encoded by trpE [CNE_1c32560] or CNE_RS15915 [CNE_1c32570].
- chorismate(2-) + phosphate ⇌ 5-O-(1-carboxylatovinyl)-3-phosphonatoshikimate in the intracellular. 5-O-(1-Carboxyvinyl)-3-phosphoshikimate phosphate-lyase (chorismate-forming) (EC 4.2.3.5), encoded by aroC [CNE_1c13030] or MetaCyc_GH0Z_1303_MONOMER.
- 3-phosphoshikimate + phosphoenolpyruvate ⇌ 5-O-(1-carboxylatovinyl)-3-phosphonatoshikimate + phosphate in the intracellular. Phosphoenolpyruvate:3-phosphoshikimate 5-O-(1-carboxyvinyl)-transferase (EC 2.5.1.19), encoded by aroA [CNE_1c08070] or MetaCyc_GH0Z_807_MONOMER.
- H(+) + anthranilate + pyruvate + L-glutamate ⇌ chorismate(2-) + L-glutamine zwitterion in the intracellular. Chorismate pyruvate-lyase (amino-accepting) (EC 4.1.3.27), encoded by trpE [CNE_1c32560] or CNE_RS15915 [CNE_1c32570] or MetaCyc_GH0Z_3256_MONOMER or MetaCyc_GH0Z_3257_MONOMER.
- chorismate(2-) ⇌ prephenate in the intracellular. Chorismate pyruvatemutase (EC 5.4.99.5), encoded by pheA [CNE_1c08040] or MetaCyc_GH0Z_804_MONOMER.
- oxaloacetate + L-arogenate(1-) ⇌ L-aspartate(1-) + prephenate in the intracellular. L-arogenate:2-oxoglutarate aminotransferase (EC 2.6.1.57, 2.6.1.78), encoded by CNE_RS05320 [CNE_1c10930] or CNE_RS23190 [CNE_2c10400].
- 2-oxoglutarate + L-arogenate(1-) ⇌ prephenate + L-glutamate in the intracellular. L-arogenate:2-oxoglutarate aminotransferase (EC 2.6.1.79), encoded by CNE_RS05320 [CNE_1c10930] or CNE_RS23190 [CNE_2c10400].
- 2-oxoglutarate + L-phenylalanine ⇌ keto-phenylpyruvate + L-glutamate in the intracellular. L-Phenylalanine:2-oxoglutarate aminotransferase (EC 2.6.1.1, 2.6.1.24, 2.6.1.42, 2.6.1.5, 2.6.1.57, 2.6.1.58, 2.6.1.60, 2.6.1.7, 2.6.1.9), encoded by CNE_RS05320 [CNE_1c10930] or CNE_RS23190 [CNE_2c10400] or hisC [CNE_1c08050] or hisC [CNE_1c33560] or CNE_RS30500 [CNE_BB1p00650] or CNE_RS34580 [CNE_BB1p09670] or CNE_RS34880 [CNE_BB1p10300] or MetaCyc_GH0Z_4840_MONOMER or MetaCyc_GH0Z_2172_MONOMER or MetaCyc_GH0Z_1093_MONOMER or MetaCyc_GH0Z_4732_MONOMER or MetaCyc_GH0Z_6233_MONOMER or MetaCyc_GH0Z_7122_MONOMER or MetaCyc_GH0Z_7184_MONOMER or MetaCyc_GH0Z_2756_MONOMER.
- H2O + dioxygen + L-phenylalanine ⇌ NH4(+) + keto-phenylpyruvate + hydrogen peroxide in the intracellular. L-Phenylalanine:oxygen oxidoreductase (deaminating) (EC 1.4.3.2), encoded by hisC [CNE_1c08050] or CNE_RS05320 [CNE_1c10930] or hisC [CNE_1c33560] or CNE_RS23190 [CNE_2c10400] or CNE_RS30500 [CNE_BB1p00650] or CNE_RS34580 [CNE_BB1p09670] or CNE_RS34880 [CNE_BB1p10300].
- H(+) + H2O + dioxygen + L-tyrosine zwitterion ⇌ H(+) + NH4(+) + 3-(4-hydroxyphenyl)pyruvate + hydrogen peroxide in the intracellular. L-Tyrosine:oxygen oxidoreductase (deaminating) (EC 1.4.3.2), encoded by hisC [CNE_1c08050] or CNE_RS05320 [CNE_1c10930] or hisC [CNE_1c33560] or CNE_RS23190 [CNE_2c10400] or CNE_RS30500 [CNE_BB1p00650] or CNE_RS34580 [CNE_BB1p09670] or CNE_RS34880 [CNE_BB1p10300].
- pyruvate + L-tyrosine zwitterion ⇌ 3-(4-hydroxyphenyl)pyruvate + L-alanine zwitterion in the intracellular. L-tyrosine:pyruvate aminotransferase (EC 2.6.1.58), encoded by hisC [CNE_1c08050] or CNE_RS05320 [CNE_1c10930] or hisC [CNE_1c33560] or CNE_RS23190 [CNE_2c10400] or CNE_RS30500 [CNE_BB1p00650] or CNE_RS34580 [CNE_BB1p09670] or CNE_RS34880 [CNE_BB1p10300].
- pyruvate + L-phenylalanine ⇌ keto-phenylpyruvate + L-alanine zwitterion in the intracellular. L-phenylalanine:pyruvate aminotransferase (EC 2.6.1.58), encoded by hisC [CNE_1c08050] or CNE_RS05320 [CNE_1c10930] or hisC [CNE_1c33560] or CNE_RS23190 [CNE_2c10400] or CNE_RS30500 [CNE_BB1p00650] or CNE_RS34580 [CNE_BB1p09670] or CNE_RS34880 [CNE_BB1p10300].
- 5,6,7,8-tetrahydrobiopterin + dioxygen + L-phenylalanine ⇌ H2O + D-erythro-7,8-dihydrobiopterin + L-tyrosine zwitterion in the intracellular. L-Phenylalanine,tetrahydrobiopterin:oxygen oxidoreductase (4-hydroxylating) (EC 1.14.16.1), encoded by phhA [CNE_1c36300].
- H2O + L-tryptophan zwitterion ⇌ indole + L-serine in the intracellular. L-serine hydro-lyase (adding indole; L-tryptophan-forming) (EC 4.2.1.122, 4.2.1.20), encoded by trpB [CNE_1c24960] or trpA [CNE_1c24940] or MetaCyc_GH0Z_2494_MONOMER or MetaCyc_GH0Z_2496_MONOMER.
- H2O + D-erythrose 4-phosphate(2-) + phosphoenolpyruvate ⇌ 7-phospho-2-dehydro-3-deoxy-D-arabino-heptonate + phosphate in the intracellular. Phosphoenolpyruvate:D-erythrose-4-phosphate C-(1-carboxyvinyl)transferase (phosphate hydrolysing, 2-carboxy-2-oxoethyl-forming) (EC 2.5.1.54, 4.1.2.15), encoded by aroG [CNE_1c10650] or CNE_RS23155 [CNE_2c10330] or MetaCyc_GH0Z_1065_MONOMER or MetaCyc_GH0Z_4725_MONOMER.
- (-)-3-dehydroquinate + phosphate ⇌ 7-phospho-2-dehydro-3-deoxy-D-arabino-heptonate in the intracellular. 2-Dehydro-3-deoxy-D-arabino-heptonate 7-phosphate phosphate-lyase (cyclyzing) (EC 4.2.3.4, 4.6.1.3), encoded by aroB [CNE_1c33750] or MetaCyc_GH0Z_3375_MONOMER.
- anthranilate + 5-phosphoribosyl diphosphate ⇌ diphosphate(3-) + N-(5-phosphonato-beta-D-ribosyl)anthranilate in the intracellular. N-(5-Phospho-D-ribosyl)anthranilate:pyrophosphate phosphoribosyl-transferase (EC 2.4.2.18), encoded by trpD [CNE_1c32580] or MetaCyc_GH0Z_373_MONOMER or MetaCyc_GH0Z_3258_MONOMER.
- N-(5-phosphonato-beta-D-ribosyl)anthranilate ⇌ 1-(2-carboxylatophenylamino)-1-deoxy-D-ribulose 5-phosphate(3-) in the intracellular. N-(5-Phospho-beta-D-ribosyl)anthranilate ketol-isomerase (EC 5.3.1.24), encoded by CNE_RS12165 [CNE_1c24970] or MetaCyc_GH0Z_2497_MONOMER.
- H2O + 3-Dehydroshikimate ⇌ (-)-3-dehydroquinate in the intracellular. 3-Dehydroquinate hydro-lyase (EC 4.2.1.10), encoded by aroQ [CNE_1c31260] or aroQ [CNE_2c18200] or MetaCyc_GH0Z_3126_MONOMER or MetaCyc_GH0Z_5507_MONOMER.
- 3-Dehydroshikimate ⇌ H2O + 3,4-dihydroxybenzoate in the intracellular. 3-dehydroshikimate hydro-lyase (EC 4.2.1.118), encoded by MetaCyc_GH0Z_5503_MONOMER.